SRR9206305.asm1 (Gibbons-Lab/2021_microbiome_course_data): Sterol Biosynthesis
Organism: an organism or community that the file does not name
4 reactions and 1 gene.
The model file names no subsystems; reactions are grouped by the subsystem or pathway that their identifiers have in BiGG, VMH, KEGG or MetaCyc, so a group may be only a fragment of its pathway.

- CoA + R Mevalonate + 2 NADP+ ⇌ 2 H+ + Hydroxymethylglutaryl CoA + 2 NADPH in the cytosol. Hydroxymethylglutaryl CoA reductase (EC 1.1.1.34), no gene assigned. MetaNetX MNXR100659.
- ATP + R Mevalonate → R 5 Phosphomevalonate + ADP + H+ in the cytosol. Mevalonate kinase  atp (EC 2.7.1.36), encoded by k141_54_5. Rhea 17065, 17066; KEGG R02245; MetaNetX MNXR101495.
- R 5 Phosphomevalonate + ATP → R 5 Diphosphomevalonate + ADP in the cytosol. Phosphomevalonate kinase (EC 2.7.4.2), no gene assigned. Rhea 16341, 16342; KEGG R03245; MetaNetX MNXR103043.
- R 5 Diphosphomevalonate + ATP → ADP + CO2 + Isopentenyl diphosphate + Phosphate in the cytosol. Diphosphomevalonate decarboxylase (EC 4.1.1.33), no gene assigned. Rhea 23732, 23733; KEGG R01121; MetaNetX MNXR97776.